SRR9206002.asm1 (Gibbons-Lab/2021_microbiome_course_data): Arginine and proline metabolism
Organism: an organism or community that the file does not name
39 reactions and 22 genes.
The model file names no subsystems; reactions are grouped by the subsystem or pathway that their identifiers have in BiGG, VMH, KEGG or MetaCyc, so a group may be only a fragment of its pathway.

- 4-Aminobutanoate + 2-Oxoglutarate → L-Glutamate + Succinic semialdehyde in the cytosol. 4-aminobutyrate transaminase (EC 2.6.1.19), encoded by k141_25_100 or k141_25_178 or k141_7_110.
- Acetyl-CoA + L-Glutamate → N-Acetyl-L-glutamate + Coenzyme A + H+ in the cytosol. N-acetylglutamate synthase (EC 2.3.1.1), encoded by k141_17_63 or k141_32_30 or k141_43_278.
- N-Acetyl-L-glutamate + ATP → N-Acetyl-L-glutamyl 5-phosphate + ADP in the cytosol. Acetylglutamate kinase (EC 2.7.2.8), encoded by k141_17_63.
- N-Acetyl-L-glutamate 5-semialdehyde + Nicotinamide adenine dinucleotide phosphate + Phosphate ⇌ N-Acetyl-L-glutamyl 5-phosphate + H+ + Nicotinamide adenine dinucleotide phosphate - reduced in the cytosol. N-acetyl-g-glutamyl-phosphate reductase (EC 1.2.1.38), encoded by k141_43_279.
- N2-Acetyl-L-ornithine + 2-Oxoglutarate ⇌ N-Acetyl-L-glutamate 5-semialdehyde + L-Glutamate in the cytosol. Acetylornithine transaminase (EC 2.6.1.11), encoded by k141_25_100 or k141_7_110.
- ATP + L-Glutamate → ADP + L-Glutamate 5-phosphate in the cytosol. Glutamate 5-kinase (EC 2.7.2.11), encoded by k141_25_62.
- L-Glutamate 5-phosphate + H+ + Nicotinamide adenine dinucleotide phosphate - reduced → L-Glutamate 5-semialdehyde + Nicotinamide adenine dinucleotide phosphate + Phosphate in the cytosol. Glutamate-5-semialdehyde dehydrogenase (EC 1.2.1.41), encoded by k141_25_62 or k141_25_63.
- L-Glutamate 5-semialdehyde → 1-Pyrroline-5-carboxylate + H2O + H+ in the cytosol. L-glutamate 5-semialdehyde dehydratase (spontaneous), spontaneous (no gene).
- 1-Pyrroline-5-carboxylate + 2 H2O + Nicotinamide adenine dinucleotide → L-Glutamate + H+ + Nicotinamide adenine dinucleotide - reduced in the cytosol. 1-pyrroline-5-carboxylate dehydrogenase (EC 1.2.1.88, 1.5.1.12), encoded by k141_15_287.
- 2-Oxoglutarate + Ornithine ⇌ L-Glutamate 5-semialdehyde + L-Glutamate in the cytosol. Ornithine transaminase (EC 2.6.1.13), encoded by k141_7_110.
- 1-Pyrroline-5-carboxylate + 2 H+ + Nicotinamide adenine dinucleotide phosphate - reduced → Nicotinamide adenine dinucleotide phosphate + L-Proline in the cytosol. Pyrroline-5-carboxylate reductase (EC 1.5.1.2), encoded by k141_15_204.
- Flavin adenine dinucleotide oxidized + L-Proline → 1-Pyrroline-5-carboxylate + Flavin adenine dinucleotide reduced + H+ in the cytosol. Proline dehydrogenase (EC 1.5.-.-, 1.5.99.8), encoded by k141_15_287.
- 1-Pyrroline-5-carboxylate + 2 H+ + Nicotinamide adenine dinucleotide - reduced → Nicotinamide adenine dinucleotide + L-Proline in the cytosol. Pyrroline-5-carboxylate reductase(nadh) (EC 1.5.1.2, 1.5.99.8), encoded by k141_15_204.
- L-Proline + Ubiquinone-8 → 1-Pyrroline-5-carboxylate + H+ + Ubiquinol-8 in the cytosol. Proline dehydrogenase (q8), encoded by k141_15_287.
- L-Glutamate 5-phosphate + H+ + Nicotinamide adenine dinucleotide - reduced → L-Glutamate 5-semialdehyde + Nicotinamide adenine dinucleotide + Phosphate in the cytosol. Glutamate 5 semialdehyde dehydrogenase (EC 1.2.1.41), encoded by k141_25_63.
- H2O + Nicotinamide adenine dinucleotide + Succinic semialdehyde → 2 H+ + Nicotinamide adenine dinucleotide - reduced + Succinate in the cytosol. Succinate-semialdehyde dehydrogenase (NAD) (EC 1.2.1.16, 1.2.1.24), encoded by k141_15_287.
- H2O + Nicotinamide adenine dinucleotide phosphate + Succinic semialdehyde → 2 H+ + Nicotinamide adenine dinucleotide phosphate - reduced + Succinate in the cytosol. Succinate-semialdehyde dehydrogenase (NADP) (EC 1.2.1.16, 1.2.1.79), encoded by k141_15_287.
- N2-Acetyl-L-ornithine + H2O → Acetate + Ornithine in the cytosol. Acetylornithine deacetylase (EC 3.5.1.14, 3.5.1.16), encoded by k141_43_278.
- Carbamoyl phosphate + Ornithine ⇌ L-Citrulline + H+ + Phosphate in the cytosol. Ornithine carbamoyltransferase (EC 2.1.3.3), encoded by k141_28_29.
- L-Aspartate + ATP + L-Citrulline → AMP + N(omega)-(L-Arginino)succinate + H+ + Diphosphate in the cytosol. Argininosuccinate synthase (EC 6.3.4.5), encoded by k141_25_31 or k141_7_149.
- N(omega)-(L-Arginino)succinate ⇌ L-Arginine + Fumarate in the cytosol. Argininosuccinate lyase (EC 4.3.2.1), encoded by k141_25_31 or k141_7_149.
- L-Arginine + H+ → Agmatine + CO2 in the cytosol. Arginine decarboxylase (EC 4.1.1.19), encoded by k141_43_64.
- L-Arginine ⇌ D-Arginine in the cytosol. Arginine racemase, encoded by k141_15_221.
- L-Arginine + Pyruvate ⇌ 2-Oxoarginine + L-Alanine in the cytosol. L Arginine pyruvate transaminase (EC 2.6.1.84), encoded by k141_28_48.
- L-Citrulline + H+ + Phosphate → Carbamoyl phosphate + Ornithine in the cytosol. Ornithine carbamoyltransferase  catabolic, encoded by k141_28_29.
- L-Arginine + H+ → Agmatine + CO2 in the periplasm. Arginine decarboxylase (EC 4.1.1.19), encoded by k141_43_64.
- 2 ATP + L-Glutamine + H2O + Bicarbonate → 2 ADP + Carbamoyl phosphate + L-Glutamate + 2 H+ + Phosphate in the cytosol. Carbamoyl-phosphate synthase (glutamine-hydrolysing) (EC 6.3.5.5), encoded by k141_1_34 or k141_1_35 or k141_8_130 or (k141_16_26 and k141_1_35) or (k141_1_34 and k141_1_35).
- 5-Methylthio-D-ribose + ATP → 5-Methylthio-5-deoxy-D-ribose 1-phosphate + ADP + H+ in the cytosol. 5-methylthioribose kinase (EC 2.7.1.100), no gene assigned.
- 5-Methylthio-5-deoxy-D-ribose 1-phosphate ⇌ 5-Methylthio-5-deoxy-D-ribulose 1-phosphate in the cytosol. 5-methylthioribose-1-phosphate isomerase (EC 5.3.1.23), no gene assigned.
- 5-Methylthio-5-deoxy-D-ribulose 1-phosphate → 2,3-diketo-5-methylthio-1-phosphopentane + H2O in the cytosol. 5-Methylthio-5-deoxy-D-ribulose 1-phosphate dehydratase (EC 4.2.1.109), no gene assigned.
- 2-Oxoglutarate + Putrescine → 4-Aminobutanal + L-Glutamate in the cytosol. Putrescine Transaminase (EC 2.6.1.29, 2.6.1.82), encoded by k141_25_100.
- 2-Oxoglutarate + L erythro 4 Hydroxyglutamate → 4 Hydroxy 2 oxoglutarate + L-Glutamate in the cytosol. L erythro 4 Hydroxyglutamate2 oxoglutarate aminotransferase (EC 2.6.1.23), encoded by k141_28_48 or k141_43_136.
- L 1 Pyrroline 3 hydroxy 5 carboxylate + 2 H+ + Nicotinamide adenine dinucleotide - reduced → Trans 4 Hydroxy L proline + Nicotinamide adenine dinucleotide in the cytosol. L hydroxyproline reductase  NAD (EC 1.5.1.12, 1.5.1.2), encoded by k141_15_204.
- L 1 Pyrroline 3 hydroxy 5 carboxylate + 2 H+ + Nicotinamide adenine dinucleotide phosphate - reduced ⇌ Trans 4 Hydroxy L proline + Nicotinamide adenine dinucleotide phosphate in the cytosol. L hydroxyproline reductase  NADP (EC 1.5.1.12, 1.5.1.2), encoded by k141_15_204.
- Trans 4 Hydroxy L proline + Nicotinamide adenine dinucleotide ⇌ L 1 Pyrroline 3 hydroxy 5 carboxylate + 2 H+ + Nicotinamide adenine dinucleotide - reduced in the cytosol. Trans-4-Hydroxy-L-proline:NAD+ 5-oxidoreductase Arginine and proline metabolism EC:1.5.1.2 (EC 1.5.1.12), encoded by k141_15_204 or k141_15_287.
- L 1 Pyrroline 3 hydroxy 5 carboxylate + 2 H2O + Nicotinamide adenine dinucleotide → L erythro 4 Hydroxyglutamate + H+ + Nicotinamide adenine dinucleotide - reduced in the cytosol. L-1-pyrroline-3-hydroxy-5-carboxylate dehydrogenase (EC 1.2.1.88, 1.5.1.12), encoded by k141_15_287.
- L 1 Pyrroline 3 hydroxy 5 carboxylate + Nicotinamide adenine dinucleotide - reduced + 2 H+ → Trans 4 Hydroxy L proline + Nicotinamide adenine dinucleotide in the cytosol. PY5CCR, encoded by k141_15_204.
- L 1 Pyrroline 3 hydroxy 5 carboxylate + Nicotinamide adenine dinucleotide phosphate - reduced + 2 H+ → Trans 4 Hydroxy L proline + Nicotinamide adenine dinucleotide phosphate in the cytosol. PY5CCR2, encoded by k141_15_204.
- L 1 Pyrroline 3 hydroxy 5 carboxylate + 2 H2O + Nicotinamide adenine dinucleotide phosphate → L erythro 4 Hydroxyglutamate + H+ + Nicotinamide adenine dinucleotide phosphate - reduced in the cytosol. PY5CDHE, encoded by k141_15_287.

Genes: k141_25_100, k141_25_178, k141_7_110, k141_17_63, k141_32_30, k141_43_278, k141_43_279, k141_43_64, k141_15_221, k141_25_31, k141_7_149, k141_28_48, k141_1_34, k141_1_35, k141_8_130, k141_16_26, k141_43_136, k141_25_62, k141_25_63, k141_15_204, k141_15_287, k141_28_29